A KEGG organism pathway
Organism: Psychromonas sp. CNPT3 (Prokaryotes > Bacteria > other Gammaproteobacteria > Psychromonas) (part 7 of 7)
Projected from a reference pathway through KEGG orthologs, so not all of it need apply to this organism.

Further reactions
* L-Glutamate 5-semialdehyde <=> L-Glutamate. L-Glutamate 5-semialdehyde + NAD+ + H2O <=> L-Glutamate + NADH + H+ (R00245, EC 1.2.1.88). Catalysed by RHH-type transcriptional regulator, proline utilization regulon repressor / proline dehydrogenase / delta 1-pyrroline-5-carboxylate dehydrogenase: PCNPT3_01920.
* Lactose <=> alpha-D-Glucose + D-Galactose. Lactose + H2O <=> alpha-D-Glucose + D-Galactose (R01678, EC 3.2.1.23). Catalysed by beta-galactosidase: PCNPT3_02650.
* sn-Glycerol 3-phosphate <=> Glycerone phosphate. sn-Glycerol 3-phosphate + NAD+ <=> Glycerone phosphate + NADH + H+ (R00842, EC 1.1.1.94). Catalysed by glycerol-3-phosphate dehydrogenase (NAD(P)+): PCNPT3_11455.
* sn-Glycerol 3-phosphate <=> Glycerone phosphate. sn-Glycerol 3-phosphate + NADP+ <=> Glycerone phosphate + NADPH + H+ (R00844, EC 1.1.1.94). Catalysed by glycerol-3-phosphate dehydrogenase (NAD(P)+): PCNPT3_11455.
* sn-Glycerol 3-phosphate <=> Glycerone phosphate. sn-Glycerol 3-phosphate + FAD <=> Glycerone phosphate + FADH2 (R00848, EC 1.1.5.3). Catalysed by glycerol-3-phosphate dehydrogenase: glpD (PCNPT3_02395).
* sn-Glycerol 3-phosphate <=> 1-Acyl-sn-glycerol 3-phosphate. Acyl phosphate + sn-Glycerol 3-phosphate <=> 1-Acyl-sn-glycerol 3-phosphate + Orthophosphate (R12241, EC 2.3.1.275). Catalysed by acyl phosphate:glycerol-3-phosphate acyltransferase: PCNPT3_12635.
* 1,2-Diacyl-sn-glycerol <=> Phosphatidate. ATP + 1,2-Diacyl-sn-glycerol <=> ADP + Phosphatidate (R02240, EC 2.7.1.107). Catalysed by diacylglycerol kinase (ATP): PCNPT3_10015.
* N-Acetyl-D-glucosamine 6-phosphate <=> D-Glucosamine 6-phosphate. N-Acetyl-D-glucosamine 6-phosphate + H2O <=> D-Glucosamine 6-phosphate + Acetate (R02059, EC 3.5.1.25). Catalysed by N-acetylglucosamine-6-phosphate deacetylase: nagA (PCNPT3_11155).
* N-Acetyl-D-glucosamine 6-phosphate <=> N-Acetyl-D-mannosamine 6-phosphate (R02087, EC 5.1.3.9). Catalysed by N-acylglucosamine-6-phosphate 2-epimerase: PCNPT3_12660.
* N-Acetyl-D-glucosamine 6-phosphate <=> N-Acetylmuramic acid 6-phosphate. (R)-Lactate + N-Acetyl-D-glucosamine 6-phosphate <=> N-Acetylmuramic acid 6-phosphate + H2O (R08555, EC 4.2.1.126). Catalysed by N-acetylmuramic acid 6-phosphate etherase: murQ (PCNPT3_07840).
* 5-Dehydro-4-deoxy-D-glucuronate <=> (4S)-4,6-Dihydroxy-2,5-dioxohexanoate (R04383, EC 5.3.1.17). Catalysed by 4-deoxy-L-threo-5-hexosulose-uronate ketol-isomerase: PCNPT3_10315.
* CDP-diacylglycerol <=> Phosphatidylglycerophosphate. CDP-diacylglycerol + sn-Glycerol 3-phosphate <=> CMP + Phosphatidylglycerophosphate (R01801, EC 2.7.8.5). Catalysed by CDP-diacylglycerol---glycerol-3-phosphate 3-phosphatidyltransferase: PCNPT3_03765.
* Phosphatidylglycerophosphate <=> Phosphatidylglycerol. Phosphatidylglycerophosphate + H2O <=> Phosphatidylglycerol + Orthophosphate (R02029, EC 3.1.3.27). Catalysed by phosphatidylglycerophosphatase A: PCNPT3_08095.
* D-Glucose 6-phosphate <=> D-Glucose. ATP + D-Glucose <=> ADP + D-Glucose 6-phosphate (R00299, EC 2.7.1.2). Catalysed by glucokinase: glk.
* D-Glucose 6-phosphate <=> D-Fructose 6-phosphate (R00771, EC 5.3.1.9). Catalysed by glucose-6-phosphate isomerase: PCNPT3_02595.
* Lactosylceramide <=> Glucosylceramide. Lactosylceramide + H2O <=> Glucosylceramide + D-Galactose (R03355, EC 3.2.1.23). Catalysed by beta-galactosidase: PCNPT3_02650.
* Glutathione <=> Cys-Gly. Glutathione + H2O <=> Cys-Gly + L-Glutamate (R00494, EC 3.4.19.13). Catalysed by gamma-glutamyltranspeptidase / glutathione hydrolase: PCNPT3_06195.
* Cys-Gly <=> Glycine + L-Cysteine. Cys-Gly + H2O <=> L-Cysteine + Glycine (R00899, EC 3.4.11.1, 3.4.11.2, 3.4.13.-). Catalysed by leucyl aminopeptidase: PCNPT3_02690, PCNPT3_11600; aminopeptidase N: pepN (PCNPT3_06845); dipeptidase D: PCNPT3_04120, PCNPT3_04125.
* Glutathione <=> (5-L-Glutamyl)-L-amino acid. Glutathione + L-Amino acid <=> Cys-Gly + (5-L-Glutamyl)-L-amino acid (R01262, EC 2.3.2.2). Catalysed by gamma-glutamyltranspeptidase / glutathione hydrolase: PCNPT3_06195.
* Glutathione <=> R-S-Glutathione. RX + Glutathione <=> Halide + R-S-Glutathione (R03522, EC 2.5.1.18). Catalysed by glutathione S-transferase: PCNPT3_04925, PCNPT3_08130.
* R-S-Glutathione <=> R-S-Cysteinylglycine. R-S-Glutathione + H2O <=> R-S-Cysteinylglycine + L-Glutamate (R03916, EC 2.3.2.2). Catalysed by gamma-glutamyltranspeptidase / glutathione hydrolase: PCNPT3_06195.
* R-S-Cysteinylglycine <=> S-Substituted L-cysteine. R-S-Cysteinylglycine + H2O <=> S-Substituted L-cysteine + Glycine (R04951, EC 3.4.11.1, 3.4.11.2, 3.4.13.-). Catalysed by leucyl aminopeptidase: PCNPT3_02690, PCNPT3_11600; aminopeptidase N: pepN; dipeptidase D: PCNPT3_04120, PCNPT3_04125.
* Glutathione disulfide <=> Glutathione. 2 Glutathione + NADP+ <=> Glutathione disulfide + NADPH + H+ (R00115, EC 1.8.1.7). Catalysed by glutathione reductase (NADPH): PCNPT3_11210.
* Glutathione disulfide <=> Glutathione. 2 Glutathione + ROOH <=> Glutathione disulfide + H2O + ROH (R12578, EC 1.11.1.27). Catalysed by glutathione-dependent peroxiredoxin: PCNPT3_01440.
* 4-Hydroxy-2-oxoglutarate <=> Glyoxylate. 4-Hydroxy-2-oxoglutarate <=> Pyruvate + Glyoxylate (R00470, EC 4.1.3.42). Catalysed by 2-dehydro-3-deoxyphosphogluconate aldolase / (4S)-4-hydroxy-2-oxoglutarate aldolase: PCNPT3_00585.
* L-Asparagine <=> L-Aspartate. ATP + L-Aspartate + Ammonia <=> AMP + Diphosphate + L-Asparagine (R00483, EC 6.3.1.1). Catalysed by aspartate--ammonia ligase: PCNPT3_09825.
* L-Asparagine <=> L-Aspartate. L-Asparagine + H2O <=> L-Aspartate + Ammonia (R00485, EC 3.5.1.1). Catalysed by L-asparaginase: ansA (PCNPT3_11810).
* L-Asparagine <=> L-Aspartate. ATP + L-Aspartate + L-Glutamine + H2O <=> AMP + Diphosphate + L-Asparagine + L-Glutamate (R00578, EC 6.3.5.4). Catalysed by asparagine synthase (glutamine-hydrolysing): asnB (PCNPT3_03280).
* ITP <=> IMP. ITP + H2O <=> IMP + Diphosphate (R00720, EC 3.6.1.66). Catalysed by XTP/dITP diphosphohydrolase: PCNPT3_01555; nucleoside triphosphate diphosphatase: PCNPT3_02960.
* ITP <=> IDP. ATP + IDP <=> ADP + ITP (R00722, EC 2.7.4.6). Catalysed by nucleoside-diphosphate kinase: PCNPT3_01525.
* Ethanol <=> Acetaldehyde. Ethanol + NAD+ <=> Acetaldehyde + NADH + H+ (R00754, EC 1.1.1.1). Catalysed by S-(hydroxymethyl)glutathione dehydrogenase / alcohol dehydrogenase: PCNPT3_03310; acetaldehyde dehydrogenase / alcohol dehydrogenase: PCNPT3_01945; alcohol dehydrogenase: PCNPT3_04145.
* Dolichyl phosphate D-mannose <=> GDP-mannose + Dolichyl phosphate. GDP-mannose + Dolichyl phosphate <=> GDP + Dolichyl phosphate D-mannose (R01009, EC 2.4.1.83). Catalysed by dolichol-phosphate mannosyltransferase: PCNPT3_12830.
* D-Ribose <=> D-Ribose 5-phosphate. ATP + D-Ribose <=> ADP + D-Ribose 5-phosphate (R01051, EC 2.7.1.15). Catalysed by ribokinase: PCNPT3_05760.
* ADP-ribose <=> D-Ribose 5-phosphate. ADP-ribose + H2O <=> AMP + D-Ribose 5-phosphate (R01054, EC 3.6.1.13, 3.6.1.-). Catalysed by ADP-ribose diphosphatase: PCNPT3_01505; ADP compounds hydrolase: nudE (PCNPT3_12745).
* Butanal <=> Butanoyl-CoA. Butanal + CoA + NAD+ <=> Butanoyl-CoA + NADH + H+ (R01172, EC 1.2.1.10). Catalysed by acetaldehyde dehydrogenase / alcohol dehydrogenase: PCNPT3_01945.
* Cob(I)alamin <=> Cobamide coenzyme. ATP + Cob(I)alamin <=> Triphosphate + Cobamide coenzyme (R01492, EC 2.5.1.17). Catalysed by cob(I)alamin adenosyltransferase: PCNPT3_12425.
* Deoxycytidine <=> dCMP. dCMP + H2O <=> Deoxycytidine + Orthophosphate (R01664, EC 3.1.3.5, 3.1.3.-). Catalysed by 5'/3'-nucleotidase: PCNPT3_10035; pyrimidine 5'-nucleotidase: PCNPT3_11650.
* Pyridoxal <=> Pyridoxamine. Pyridoxamine + H2O + Oxygen <=> Pyridoxal + Ammonia + Hydrogen peroxide (R01710, EC 1.4.3.5). Catalysed by pyridoxamine 5'-phosphate oxidase: PCNPT3_08150.
* Pyridoxal <=> Pyridoxine. Pyridoxine + Oxygen <=> Pyridoxal + Hydrogen peroxide (R01711, EC 1.4.3.5). Catalysed by pyridoxamine 5'-phosphate oxidase: PCNPT3_08150.
* (R)-S-Lactoylglutathione <=> (R)-Lactate. (R)-S-Lactoylglutathione + H2O <=> Glutathione + (R)-Lactate (R01736, EC 3.1.2.6). Catalysed by hydroxyacylglutathione hydrolase: PCNPT3_11105, PCNPT3_12410.
* (S)-Lactaldehyde <=> Methylglyoxal. (S)-Lactaldehyde + NAD+ <=> Methylglyoxal + NADH + H+ (R10715, EC 1.1.1.6). Catalysed by glycerol dehydrogenase: gldA.
* Nicotinamide-beta-riboside <=> Nicotinamide. Nicotinamide-beta-riboside + Orthophosphate <=> Nicotinamide + alpha-D-Ribose 1-phosphate (R02294, EC 2.4.2.1). Catalysed by purine-nucleoside phosphorylase: PCNPT3_11590; purine-nucleoside phosphorylase: PCNPT3_10980.
* Nicotinamide-beta-riboside <=> Nicotinamide D-ribonucleotide. Nicotinamide D-ribonucleotide + H2O <=> Nicotinamide-beta-riboside + Orthophosphate (R02323, EC 3.1.3.5). Catalysed by 5'/3'-nucleotidase: PCNPT3_10035.
* Nicotinamide D-ribonucleotide <=> NAD+. NAD+ + H2O <=> AMP + Nicotinamide D-ribonucleotide (R00103, EC 3.6.1.22, 3.6.1.9). Catalysed by NAD+ diphosphatase: PCNPT3_01820; nucleoside triphosphate diphosphatase: PCNPT3_02960.
* Nicotinamide D-ribonucleotide <=> NAD+. ATP + Nicotinamide D-ribonucleotide <=> Diphosphate + NAD+ (R00137, EC 2.7.7.18). Catalysed by nicotinate-nucleotide adenylyltransferase: PCNPT3_03725.
* Nicotinamide D-ribonucleotide <=> Nicotinate D-ribonucleotide. Nicotinamide D-ribonucleotide + H2O <=> Nicotinate D-ribonucleotide + Ammonia (R02322, EC 3.5.1.42). Catalysed by nicotinamide-nucleotide amidase: PCNPT3_11610.
* Deoxycytidine <=> Deoxyuridine. Deoxycytidine + H2O <=> Deoxyuridine + Ammonia (R02485, EC 3.5.4.5). Catalysed by cytidine deaminase: PCNPT3_11000.
* Deoxyuridine <=> dUMP. ATP + Deoxyuridine <=> ADP + dUMP (R02099, EC 2.7.1.21). Catalysed by thymidine kinase: PCNPT3_08660.
* Deoxyuridine <=> dUMP. dUMP + H2O <=> Deoxyuridine + Orthophosphate (R02102, EC 3.1.3.5, 3.1.3.-). Catalysed by 5'/3'-nucleotidase: PCNPT3_10035; pyrimidine 5'-nucleotidase: PCNPT3_11650.
* Deoxyuridine <=> Uracil. Deoxyuridine + Orthophosphate <=> Uracil + 2-Deoxy-D-ribose 1-phosphate (R02484, EC 2.4.2.3, 2.4.2.4, 2.4.2.1). Catalysed by uridine phosphorylase: PCNPT3_11005; thymidine phosphorylase: PCNPT3_10990; purine-nucleoside phosphorylase: PCNPT3_11590; purine-nucleoside phosphorylase: PCNPT3_10980.
* (R)-S-Lactoylglutathione <=> Methylglyoxal. (R)-S-Lactoylglutathione <=> Glutathione + Methylglyoxal (R02530, EC 4.4.1.5). Catalysed by lactoylglutathione lyase: PCNPT3_04590, PCNPT3_10855, PCNPT3_12645.
* beta-D-Fructose 6-phosphate <=> alpha-D-Glucose 6-phosphate. alpha-D-Glucose 6-phosphate <=> beta-D-Fructose 6-phosphate (R02740, EC 5.3.1.9). Catalysed by glucose-6-phosphate isomerase: PCNPT3_02595.
* 2-Deoxy-D-ribose 1-phosphate <=> 2-Deoxy-D-ribose 5-phosphate (R02749, EC 5.4.2.7). Catalysed by phosphopentomutase: PCNPT3_10975.
* 2-Deoxy-D-ribose 5-phosphate <=> D-Glyceraldehyde 3-phosphate. 2-Deoxy-D-ribose 5-phosphate <=> D-Glyceraldehyde 3-phosphate + Acetaldehyde (R01066, EC 4.1.2.4). Catalysed by deoxyribose-phosphate aldolase: PCNPT3_10970.
* 2-Deoxy-D-ribose 5-phosphate <=> Deoxyribose. 2-Deoxy-D-ribose 5-phosphate + ADP <=> Deoxyribose + ATP (R02750, EC 2.7.1.15). Catalysed by ribokinase: PCNPT3_05760.
* 3-Oxoacyl-[acyl-carrier protein] <=> (3R)-3-Hydroxyacyl-[acyl-carrier protein]. (3R)-3-Hydroxyacyl-[acyl-carrier protein] + NADP+ <=> 3-Oxoacyl-[acyl-carrier protein] + NADPH + H+ (R02767, EC 1.1.1.100). Catalysed by 3-oxoacyl-[acyl-carrier protein] reductase: fabG, PCNPT3_04080.
* (3R)-3-Hydroxyacyl-[acyl-carrier protein] <=> trans-2,3-Dehydroacyl-[acyl-carrier protein]. (3R)-3-Hydroxyacyl-[acyl-carrier protein] <=> trans-2,3-Dehydroacyl-[acyl-carrier protein] + H2O (R10208, EC 4.2.1.59). Catalysed by 3-hydroxyacyl-[acyl-carrier protein] dehydratase / trans-2-decenoyl-[acyl-carrier protein] isomerase: PCNPT3_05925; 3-hydroxyacyl-[acyl-carrier-protein] dehydratase: PCNPT3_10190.
* UDP-N-acetylmuramoyl-L-alanine <=> UDP-N-acetylmuramoyl-L-alanyl-D-glutamate. ATP + UDP-N-acetylmuramoyl-L-alanine + D-Glutamate <=> ADP + Orthophosphate + UDP-N-acetylmuramoyl-L-alanyl-D-glutamate (R02783, EC 6.3.2.9). Catalysed by UDP-N-acetylmuramoylalanine--D-glutamate ligase: PCNPT3_03485.
* UDP-N-acetylmuramoyl-L-alanyl-gamma-D-glutamyl-L-lysine <=> UDPMurNAc(oyl-L-Ala-D-gamma-Glu-L-Lys-D-Ala-D-Ala). ATP + UDP-N-acetylmuramoyl-L-alanyl-gamma-D-glutamyl-L-lysine + D-Alanyl-D-alanine <=> ADP + Orthophosphate + UDPMurNAc(oyl-L-Ala-D-gamma-Glu-L-Lys-D-Ala-D-Ala) (R04573, EC 6.3.2.10). Catalysed by UDP-N-acetylmuramoyl-tripeptide--D-alanyl-D-alanine ligase: PCNPT3_03475.
* UDPMurNAc(oyl-L-Ala-D-gamma-Glu-L-Lys-D-Ala-D-Ala) <=> MurAc(oyl-L-Ala-D-gamma-Glu-L-Lys-D-Ala-D-Ala)-diphospho-undecaprenol. UDPMurNAc(oyl-L-Ala-D-gamma-Glu-L-Lys-D-Ala-D-Ala) + di-trans,poly-cis-Undecaprenyl phosphate <=> UMP + MurAc(oyl-L-Ala-D-gamma-Glu-L-Lys-D-Ala-D-Ala)-diphospho-undecaprenol (R05629, EC 2.7.8.13). Catalysed by phospho-N-acetylmuramoyl-pentapeptide-transferase: PCNPT3_03480.
* MurAc(oyl-L-Ala-D-gamma-Glu-L-Lys-D-Ala-D-Ala)-diphospho-undecaprenol <=> Undecaprenyl-diphospho-N-acetylmuramoyl-(N-acetylglucosamine)-L-alanyl-gamma-D-glutamyl-L-lysyl-D-alanyl-D-alanine. MurAc(oyl-L-Ala-D-gamma-Glu-L-Lys-D-Ala-D-Ala)-diphospho-undecaprenol + UDP-N-acetyl-alpha-D-glucosamine <=> Undecaprenyl-diphospho-N-acetylmuramoyl-(N-acetylglucosamine)-L-alanyl-gamma-D-glutamyl-L-lysyl-D-alanyl-D-alanine + UDP (R05662, EC 2.4.1.227). Catalysed by UDP-N-acetylglucosamine--N-acetylmuramyl-(pentapeptide) pyrophosphoryl-undecaprenol N-acetylglucosamine transferase: PCNPT3_03495.
* XTP <=> Xanthosine 5'-phosphate. XTP + H2O <=> Xanthosine 5'-phosphate + Diphosphate (R02720, EC 3.6.1.66). Catalysed by XTP/dITP diphosphohydrolase: PCNPT3_01555.
* Pantetheine <=> Pantetheine 4'-phosphate. ATP + Pantetheine <=> ADP + Pantetheine 4'-phosphate (R02971, EC 2.7.1.33). Catalysed by type I pantothenate kinase: PCNPT3_12895.
* UDP-N-acetylmuramoyl-L-alanine <=> UDP-N-acetylmuramate. ATP + UDP-N-acetylmuramate + L-Alanine <=> ADP + Orthophosphate + UDP-N-acetylmuramoyl-L-alanine (R03193, EC 6.3.2.8). Catalysed by UDP-N-acetylmuramate--alanine ligase: PCNPT3_03500.
* 2',3'-Cyclic AMP <=> 3'-AMP. 2',3'-Cyclic AMP + H2O <=> 3'-AMP (R03537, EC 3.1.4.16). Catalysed by 2',3'-cyclic-nucleotide 2'-phosphodiesterase / 3'-nucleotidase: cpdB (PCNPT3_07860).
* 3'-AMP <=> Adenosine. 3'-AMP + H2O <=> Adenosine + Orthophosphate (R01562, EC 3.1.3.6). Catalysed by 2',3'-cyclic-nucleotide 2'-phosphodiesterase / 3'-nucleotidase: cpdB; 5'/3'-nucleotidase: PCNPT3_10035.
* 2',3'-Cyclic UMP <=> 3'-UMP. 2',3'-Cyclic UMP + H2O <=> 3'-UMP (R03538, EC 3.1.4.16). Catalysed by 2',3'-cyclic-nucleotide 2'-phosphodiesterase / 3'-nucleotidase: cpdB.
* 3'-UMP <=> Uridine. 3'-UMP + H2O <=> Uridine + Orthophosphate (R01877, EC 3.1.3.6). Catalysed by 2',3'-cyclic-nucleotide 2'-phosphodiesterase / 3'-nucleotidase: cpdB; 5'/3'-nucleotidase: PCNPT3_10035.
* Carbamate <=> Carbamoyl phosphate. ATP + Carbamate <=> ADP + Carbamoyl phosphate (R01395, EC 2.7.2.2, 6.3.5.5). Catalysed by carbamate kinase: PCNPT3_02425; carbamoyl-phosphate synthase large subunit: carB; carbamoyl-phosphate synthase small subunit: PCNPT3_04130.
* L-Selenocysteine <=> L-Alanine + Hydrogen selenide. L-Selenocysteine + Reduced acceptor <=> Hydrogen selenide + L-Alanine + Acceptor (R03599, EC 4.4.1.16). Catalysed by cysteine desulfurase / selenocysteine lyase: PCNPT3_02770, PCNPT3_02945.
* Hydrogen selenide <=> Selenophosphoric acid. ATP + Hydrogen selenide + H2O <=> AMP + Selenophosphoric acid + Orthophosphate (R03595, EC 2.7.9.3). Catalysed by selenide, water dikinase: PCNPT3_12090.
* Selenophosphoric acid <=> L-Selenocysteinyl-tRNA(Sec). L-Seryl-tRNA(Sec) + Selenophosphoric acid <=> L-Selenocysteinyl-tRNA(Sec) + Orthophosphate (R08219, EC 2.9.1.1). Catalysed by L-seryl-tRNA(Ser) seleniumtransferase: PCNPT3_12195.
* Glutaminyl-tRNA <=> L-Glutamine. ATP + L-Glutamine + tRNA(Gln) <=> AMP + Diphosphate + Glutaminyl-tRNA (R03652, EC 6.1.1.18). Catalysed by glutaminyl-tRNA synthetase: PCNPT3_11135.
* 2',3'-Cyclic CMP <=> 3'-CMP. 2',3'-Cyclic CMP + H2O <=> 3'-CMP (R03929, EC 3.1.4.16). Catalysed by 2',3'-cyclic-nucleotide 2'-phosphodiesterase / 3'-nucleotidase: cpdB.
* 3'-CMP <=> Cytidine. 3'-CMP + H2O <=> Cytidine + Orthophosphate (R02370, EC 3.1.3.6). Catalysed by 2',3'-cyclic-nucleotide 2'-phosphodiesterase / 3'-nucleotidase: cpdB; 5'/3'-nucleotidase: PCNPT3_10035.
* 3-Hydroxyisovaleryl-CoA <=> 3-Methylcrotonyl-CoA. 3-Hydroxyisovaleryl-CoA <=> 3-Methylcrotonyl-CoA + H2O (R04137, EC 4.2.1.17). Catalysed by 3-hydroxyacyl-CoA dehydrogenase / enoyl-CoA hydratase / 3-hydroxybutyryl-CoA epimerase: PCNPT3_06870.
* 2-Aminoethylphosphonate <=> Phosphonoacetaldehyde. 2-Aminoethylphosphonate + Pyruvate <=> Phosphonoacetaldehyde + L-Alanine (R04152, EC 2.6.1.37). Catalysed by 2-aminoethylphosphonate-pyruvate transaminase: PCNPT3_05535, PCNPT3_09905.
* (2S,3S)-3-Hydroxy-2-methylbutanoyl-CoA <=> 2-Methylacetoacetyl-CoA. (2S,3S)-3-Hydroxy-2-methylbutanoyl-CoA + NAD+ <=> 2-Methylacetoacetyl-CoA + NADH + H+ (R04203, EC 1.1.1.35). Catalysed by 3-hydroxyacyl-CoA dehydrogenase / enoyl-CoA hydratase / 3-hydroxybutyryl-CoA epimerase: PCNPT3_06870.
* (2S,3S)-3-Hydroxy-2-methylbutanoyl-CoA <=> 2-Methylbut-2-enoyl-CoA. (2S,3S)-3-Hydroxy-2-methylbutanoyl-CoA <=> 2-Methylbut-2-enoyl-CoA + H2O (R04204, EC 4.2.1.17). Catalysed by 3-hydroxyacyl-CoA dehydrogenase / enoyl-CoA hydratase / 3-hydroxybutyryl-CoA epimerase: PCNPT3_06870.
* L-Selenomethionine <=> Selenomethionyl-tRNA(Met). ATP + L-Selenomethionine + tRNA(Met) <=> AMP + Diphosphate + Selenomethionyl-tRNA(Met) (R04773, EC 6.1.1.10). Catalysed by methionyl-tRNA synthetase: PCNPT3_04880.
* 2',3'-Cyclic GMP <=> Guanosine 3'-phosphate. 2',3'-Cyclic GMP + H2O <=> Guanosine 3'-phosphate (R05135, EC 3.1.4.16). Catalysed by 2',3'-cyclic-nucleotide 2'-phosphodiesterase / 3'-nucleotidase: cpdB.
* Guanosine 3'-phosphate <=> Guanosine. Guanosine 3'-phosphate + H2O <=> Guanosine + Orthophosphate (R02148, EC 3.1.3.6). Catalysed by 2',3'-cyclic-nucleotide 2'-phosphodiesterase / 3'-nucleotidase: cpdB; 5'/3'-nucleotidase: PCNPT3_10035.
* trans-3-Chloroallyl aldehyde <=> trans-3-Chloro-2-propene-1-ol. trans-3-Chloro-2-propene-1-ol + NAD+ <=> trans-3-Chloroallyl aldehyde + NADH + H+ (R05233, EC 1.1.1.1). Catalysed by S-(hydroxymethyl)glutathione dehydrogenase / alcohol dehydrogenase: PCNPT3_03310; acetaldehyde dehydrogenase / alcohol dehydrogenase: PCNPT3_01945; alcohol dehydrogenase: PCNPT3_04145.
* cis-3-Chloroallyl aldehyde <=> cis-3-Chloro-2-propene-1-ol. cis-3-Chloro-2-propene-1-ol + NAD+ <=> cis-3-Chloroallyl aldehyde + NADH + H+ (R05234, EC 1.1.1.1). Catalysed by S-(hydroxymethyl)glutathione dehydrogenase / alcohol dehydrogenase: PCNPT3_03310; acetaldehyde dehydrogenase / alcohol dehydrogenase: PCNPT3_01945; alcohol dehydrogenase: PCNPT3_04145.
* Reduced riboflavin <=> Riboflavin. Reduced riboflavin + NADP+ <=> Riboflavin + NADPH + H+ (R05707, EC 1.5.1.41). Catalysed by NAD(P)H-flavin reductase: fre.
* (R)-Lipoate <=> Lipoyl-AMP. ATP + (R)-Lipoate <=> Diphosphate + Lipoyl-AMP (R07770, EC 6.3.1.20). Catalysed by lipoate---protein ligase: lplA.
* N-Acetyl-D-galactosamine <=> N-Acetyl-D-galactosamine 6-phosphate. N-Acetyl-D-galactosamine + Protein N(pi)-phospho-L-histidine <=> N-Acetyl-D-galactosamine 6-phosphate + Protein histidine (R08366, EC 2.7.1.-). Catalysed by N-acetylgalactosamine PTS system EIIA component: PCNPT3_10320, PCNPT3_11890; N-acetylgalactosamine PTS system EIIB component: PCNPT3_10335, PCNPT3_11910; N-acetylgalactosamine PTS system EIIC component: PCNPT3_10330, PCNPT3_11905; N-acetylgalactosamine PTS system EIID component: PCNPT3_10325, PCNPT3_11895.
* D-Galactosamine <=> D-Galactosamine 6-phosphate. D-Galactosamine + Protein N(pi)-phospho-L-histidine <=> D-Galactosamine 6-phosphate + Protein histidine (R08367, EC 2.7.1.-). Catalysed by N-acetylgalactosamine PTS system EIIA component: PCNPT3_10320, PCNPT3_11890.
* Reduced riboflavin <=> Riboflavin. Reduced riboflavin + NAD+ <=> Riboflavin + NADH + H+ (R09750, EC 1.5.1.41). Catalysed by NAD(P)H-flavin reductase: fre.
* Propane-1,2-diol <=> Hydroxyacetone. Propane-1,2-diol + NAD+ <=> Hydroxyacetone + NADH + H+ (R10717, EC 1.1.1.6). Catalysed by glycerol dehydrogenase: gldA.
* (S)-2-Aminobutanoate <=> gamma-L-Glutamyl-L-2-aminobutyrate. ATP + L-Glutamate + (S)-2-Aminobutanoate <=> ADP + Orthophosphate + gamma-L-Glutamyl-L-2-aminobutyrate (R10993, EC 6.3.2.2). Catalysed by glutamate---cysteine ligase: PCNPT3_11790.
* gamma-L-Glutamyl-L-2-aminobutyrate <=> Ophthalmate. ATP + gamma-L-Glutamyl-L-2-aminobutyrate + Glycine <=> ADP + Orthophosphate + Ophthalmate (R10994, EC 6.3.2.3). Catalysed by glutathione synthase: PCNPT3_03820.
* (R)-Lipoate <=> Enzyme N6-(lipoyl)lysine. ATP + (R)-Lipoate + [Lipoyl-carrier protein]-L-lysine <=> Protein N6-(lipoyl)lysine + AMP + Diphosphate (R11143, EC 6.3.1.20). Catalysed by lipoate---protein ligase: lplA.
* H. pylori KDO2-lipid IVA <=> Stearoyl-KDO2-lipid IVA. Octadecanoyl-[acyl-carrier protein] + H. pylori KDO2-lipid IVA <=> Stearoyl-KDO2-lipid IVA + Acyl-carrier protein (R12193, EC 2.3.1.-). Catalysed by Kdo2-lipid IVA lauroyltransferase/acyltransferase: PCNPT3_12545.
* Acyl-[acyl-carrier protein] <=> Acyl phosphate. Acyl-[acyl-carrier protein] + Orthophosphate <=> Acyl phosphate + Acyl-carrier protein (R12240, EC 2.3.1.274). Catalysed by phosphate acyltransferase: PCNPT3_04065.
* (R)-Lipoate <=> Lipoylprotein. ATP + (R)-Lipoate + Glycine cleavage system H <=> Lipoylprotein + AMP + Diphosphate (R12433, EC 6.3.1.20). Catalysed by lipoate---protein ligase: lplA.
* Dihydrolipoate <=> Dihydrolipoyl-AMP. ATP + Dihydrolipoate <=> Dihydrolipoyl-AMP + Diphosphate (R12434). Catalysed by lipoate---protein ligase: lplA.
* Acyl-[acyl-carrier protein] + Malonyl-[acyl-carrier protein] <=> 3-Oxoacyl-[acyl-carrier protein] + CO2 + Acyl-carrier protein (R02768, EC 2.3.1.179, 2.3.1.41). Catalysed by 3-oxoacyl-[acyl-carrier-protein] synthase I: PCNPT3_00070, PCNPT3_05880; 3-oxoacyl-[acyl-carrier-protein] synthase II: PCNPT3_00055, PCNPT3_04090.

Other genes on the map
* PCNPT3_08750: cytochrome c oxidase, cbb3-type subunit I [K00404; EC 7.1.1.9]
* PCNPT3_08755: cytochrome c oxidase, cbb3-type subunit II [K00405]
* PCNPT3_08765: cytochrome c oxidase, cbb3-type subunit III [K00406]
* PCNPT3_08760: cbb3-type cytochrome oxidase subunit [K00407]
* PCNPT3_09695: ubiquinol-cytochrome c reductase, iron-sulfur subunit [K00411; EC 7.1.1.8]
* PCNPT3_09690: bifunctional ubiquinol-cytochrome c reductase/cytochrome b/b6 [K00412]
* PCNPT3_09685: ubiquinol--cytochrome c reductase, cytochrome c1 [K00413]
* PCNPT3_09390: cyd operon protein YbgT [K00424; EC 7.1.1.7]
* PCNPT3_00190: F0F1 ATP synthase subunit A [K02108]
* PCNPT3_00180: ATP synthase F0 subunit B [K02109]
* PCNPT3_00185: F0F1 ATP synthase subunit C [K02110]
* PCNPT3_00170: ATP synthase F1 subunit alpha [K02111; EC 7.1.2.2, 7.2.2.1]
* PCNPT3_00160: F0F1 ATP synthase subunit beta [K02112; EC 7.1.2.2, 7.2.2.1]
* PCNPT3_00175: ATP synthase F1 subunit delta [K02113]
* PCNPT3_00155: ATP synthase F1 subunit epsilon [K02114]
* PCNPT3_00165: ATP synthase F1 subunit gamma [K02115]
* nagB (PCNPT3_11150): glucosamine-6-phosphate deaminase [K02564; EC 3.5.99.6]
* PCNPT3_02520: O-antigen ligase [K02847; EC 2.4.99.26]
* PCNPT3_00640: cytochrome c-type protein TorC [K03532]
* torD (PCNPT3_00630): chaperone protein TorD [K03533]
* PCNPT3_03465: peptidoglycan glycosyltransferase [K03587; EC 3.4.16.4]
* PCNPT3_05910: bifunctional respiratory FAD-dependent NADH dehydrogenase/cupric reductase [K03885; EC 1.6.5.9]
* PCNPT3_10790: penicillin-binding protein 1B [K05365; EC 2.4.99.28, 3.4.16.4]
* PCNPT3_12735: penicillin-binding protein, 1A family protein [K05366; EC 2.4.99.28, 3.4.16.4]
* PCNPT3_03435: Fis family transcriptional regulator [K05515; EC 3.4.16.4]
* PCNPT3_10630: serine-type D-Ala-D-Ala carboxypeptidase [K07258; EC 3.4.16.4]
* PCNPT3_02350: D-alanyl-D-alanine carboxypeptidase/D-alanyl-D-alanine-endopeptidase [K07259; EC 3.4.16.4, 3.4.21.-]
* PCNPT3_06420: lipid carrier protein [K24843]

Name of this pathway: Metabolic pathways - Psychromonas sp. CNPT3
KEGG pathway psy01100

Modules complete in this genome
* Serine biosynthesis, glycerate-3P => serine (M00020)
* Cysteine biosynthesis, serine => cysteine (M00021)
* Shikimate pathway, phosphoenolpyruvate + erythrose-4P => chorismate (M00022)
* Tryptophan biosynthesis, chorismate => tryptophan (M00023)
* Phenylalanine biosynthesis, chorismate => phenylpyruvate => phenylalanine (M00024)
* Tyrosine biosynthesis, chorismate => HPP => tyrosine (M00025)
* Tetrahydrofolate biosynthesis, GTP => THF (M00126)
* Fumarate reductase, prokaryotes (M00150)
* Histidine biosynthesis, PRPP => histidine (M00026)
* Adenine ribonucleotide biosynthesis, IMP => ADP,ATP (M00049)
* Guanine ribonucleotide biosynthesis, IMP => GDP,GTP (M00050)
* De novo pyrimidine biosynthesis, glutamine (+ PRPP) => UMP (M00051)
* Pyrimidine ribonucleotide biosynthesis, UMP => UDP/UTP,CDP/CTP (M00052)
* Cytochrome c oxidase, cbb3-type (M00156)
* Deoxyribonucleotide biosynthesis, ADP/GDP/CDP/UDP => dATP/dGTP/dCTP/dUTP (M00053)
* beta-Oxidation, acyl-CoA synthesis (M00086)
* KDO2-lipid A biosynthesis, Raetz pathway, LpxL-LpxM type (M00060)
* Glucuronate degradation, glucuronate => pyruvate + glyceraldehyde-3P (M00061)
* CMP-KDO biosynthesis, ribulose-5P => CMP-KDO (M00063)
* ADP-LDmanHep biosynthesis, sedoheptulose-7P => ADP-LDmanHep (M00064)
* Cytochrome bd ubiquinol oxidase (M00153)
* Succinate dehydrogenase, prokaryotes (M00149)
* Citrate cycle, first carbon oxidation, oxaloacetate => 2-oxoglutarate (M00010)
* Citrate cycle, second carbon oxidation, 2-oxoglutarate => oxaloacetate (M00011)
* Glycolysis, core module involving three-carbon compounds (M00002)
* Gluconeogenesis, oxaloacetate => fructose-6P (M00003)
* PRPP biosynthesis, ribose-5P => PRPP (M00005)
* Glycolysis (Embden-Meyerhof pathway), glucose => pyruvate (M00001)
* NAD biosynthesis, aspartate => quinolinate => NAD (M00115)
* Menaquinone biosynthesis, chorismate (+ polyprenyl-PP) => menaquinol (M00116)
* Ubiquinone biosynthesis, prokaryotes, chorismate (+ polyprenyl-PP) => ubiquinol (M00117)
* Glutathione biosynthesis, glutamate => glutathione (M00118)
* Pentose phosphate pathway, non-oxidative phase, fructose-6P => ribose-5P (M00007)
* Citrate cycle (TCA cycle, Krebs cycle) (M00009)
* Proline biosynthesis, glutamate => proline (M00015)
* Threonine biosynthesis, aspartate => homoserine => threonine (M00018)
* Coenzyme A biosynthesis, pantothenate => CoA (M00120)
* Heme biosynthesis, plants and bacteria, glutamate => heme (M00121)
* Biotin biosynthesis, pimeloyl-ACP/CoA => biotin (M00123)
* Cytochrome bc1 complex respiratory unit (M00151)
* UDP-Glc biosynthesis, Glc => UDP-Glc (M00549)
* Galactose degradation, Leloir pathway, galactose => alpha-D-glucose-1P (M00632)
* UDP-Gal biosynthesis, Gal => UDP-Gal (M00554)
* Dissimilatory nitrate reduction, nitrate => ammonia (M00530)
* F-type ATPase, prokaryotes and chloroplasts (M00157)
* Phosphate acetyltransferase-acetate kinase pathway, acetyl-CoA => acetate (M00579)
* Leucine biosynthesis, 2-oxoisovalerate => 2-oxoisocaproate (M00432)
* Fatty acid biosynthesis, elongation (M00083)
* CAM (Crassulacean acid metabolism), dark (M00168)
* Pyruvate oxidation, pyruvate => acetyl-CoA (M00307)
* Phosphatidylethanolamine (PE) biosynthesis, PA => PS => PE (M00093)
* Arginine biosynthesis, ornithine => arginine (M00844)
* Siroheme biosynthesis, glutamyl-tRNA => siroheme (M00846)
* Lipoic acid biosynthesis, plants and bacteria, octanoyl-ACP => dihydrolipoyl-E2/H (M00881)
* Molybdenum cofactor biosynthesis, GTP => molybdenum cofactor (M00880)
* Pyrimidine deoxyribonucleotide biosynthesis, UDP => dTTP (M00938)
* Proline degradation, proline => glutamate (M00970)
* UDP-GlcNAc biosynthesis, prokaryotes, Fru-6P => UDP-GlcNAc (M00909)
* Thiamine salvage pathway, HMP/HET => TMP (M00899)
* Ubiquinone biosynthesis, O2-independent, prokaryotes, chorismate (+ polyprenyl-PP) => ubiquinol (M00989)
* UDP-MurNAc biosynthesis, Fru-6P => UDP-MurNAc (M00995)
* UDP-GlcA/GalA biosynthesis, UDP-Glc => UDP-GlcA => UDP-GalA (M00999)
* UDP-ManNAcA biosynthesis, UDP-GlcNAc => UDP-ManNAcA (M01014)

Related pathways
* Glycolysis / Gluconeogenesis; Citrate cycle (TCA cycle); Pentose phosphate pathway; Pentose and glucuronate interconversions; Fructose and mannose metabolism; Galactose metabolism; Ascorbate and aldarate metabolism; Fatty acid biosynthesis; Fatty acid degradation; Ubiquinone and other terpenoid-quinone biosynthesis; Oxidative phosphorylation; Arginine biosynthesis; Purine metabolism; Pyrimidine metabolism; Alanine, aspartate and glutamate metabolism; Glycine, serine and threonine metabolism; Monobactam biosynthesis; Cysteine and methionine metabolism; Valine, leucine and isoleucine degradation; Valine, leucine and isoleucine biosynthesis; Lysine biosynthesis; Lysine degradation; Arginine and proline metabolism; Carbapenem biosynthesis; Histidine metabolism; Tyrosine metabolism; Phenylalanine metabolism; Benzoate degradation; Tryptophan metabolism; Phenylalanine, tyrosine and tryptophan biosynthesis; Novobiocin biosynthesis; beta-Alanine metabolism; Taurine and hypotaurine metabolism; Phosphonate and phosphinate metabolism; Selenocompound metabolism; Cyanoamino acid metabolism; D-Amino acid metabolism; Glutathione metabolism; Starch and sucrose metabolism; Other glycan degradation; Amino sugar and nucleotide sugar metabolism; Streptomycin biosynthesis; Lipopolysaccharide biosynthesis; O-Antigen nucleotide sugar biosynthesis; Exopolysaccharide biosynthesis; Peptidoglycan biosynthesis; Teichoic acid biosynthesis; Glycerolipid metabolism; Inositol phosphate metabolism; Glycerophospholipid metabolism; alpha-Linolenic acid metabolism; Pyruvate metabolism; Chloroalkane and chloroalkene degradation; Naphthalene degradation; Aminobenzoate degradation; Glyoxylate and dicarboxylate metabolism; Propanoate metabolism; Butanoate metabolism; C5-Branched dibasic acid metabolism; One carbon pool by folate; Methane metabolism; Carbon fixation by Calvin cycle; Other carbon fixation pathways; Thiamine metabolism; Riboflavin metabolism; Vitamin B6 metabolism; Nicotinate and nicotinamide metabolism; Pantothenate and CoA biosynthesis; Biotin metabolism; Lipoic acid metabolism; Folate biosynthesis; Porphyrin metabolism; Terpenoid backbone biosynthesis; Pinene, camphor and geraniol degradation; Nitrogen metabolism; Sulfur metabolism; Caprolactam degradation; Biosynthesis of various plant secondary metabolites; Biosynthesis of unsaturated fatty acids
